EMBL GEMs Alistipes timonensis JC136 DSM 25383: Valine, leucine, and isoleucine metabolism
Organism: Alistipes timonensis JC136 DSM 25383
15 reactions and 10 genes.
The model file names no subsystems; reactions are grouped by the subsystem or pathway that their identifiers have in BiGG, VMH, KEGG or MetaCyc, so a group may be only a fragment of its pathway.

1. Acetolactate synthase (ACLS), EC 2.2.1.6
   H+ + 2 Pyruvate => (S)-2-Acetolactate + CO2  (cytosol)
   Genes: ilvN [WP_010264182_1] and ilvB [WP_010264186_1]

2. Ketol-acid reductoisomerase (2,3-dihydroxy-3-methylbutanoate) (KARA1), EC 1.1.1.86
   (R)-2,3-Dihydroxy-3-methylbutanoate + NADP+ <=> (S)-2-Acetolactate + H+ + NADPH  (cytosol)

3. Dihydroxy-acid dehydratase (2,3-dihydroxy-3-methylbutanoate) (DHAD1), EC 4.2.1.9
   (R)-2,3-Dihydroxy-3-methylbutanoate => 3-Methyl-2-oxobutanoate + H2O  (cytosol)
   Genes: ilvD [WP_010264189_1]

4. 2-isopropylmalate synthase (IPPS), EC 2.3.3.13
   3-Methyl-2-oxobutanoate + Acetyl-CoA + H2O => 3-Carboxy-3-hydroxy-4-methylpentanoate + CoA + H+  (cytosol)
   Genes: BLU78_RS00640 [WP_010259180_1] or BLU78_RS00625 [WP_026020562_1]

5. 2-isopropylmalate hydratase (IPPMIb), EC 4.2.1.33
   2-Isopropylmaleate + H2O <=> 3-Carboxy-3-hydroxy-4-methylpentanoate  (cytosol)
   Genes: leuC [WP_010259174_1] or (leuC [WP_010259174_1] and leuD [WP_010259177_1])

6. Valine transaminase (VALTA), EC 2.6.1.6
   2-Oxoglutarate + L-Valine <=> 3-Methyl-2-oxobutanoate + L-Glutamate  (cytosol)
   Genes: BLU78_RS05865 [WP_010261824_1]

7. Isoleucine transaminase (ILETA), EC 2.6.1.42
   2-Oxoglutarate + L-Isoleucine <=> (S)-3-Methyl-2-oxopentanoate + L-Glutamate  (cytosol)
   Genes: BLU78_RS05865 [WP_010261824_1]

8. Leucine transaminase (LEUTA), EC 2.6.1.67
   2-Oxoglutarate + L-Leucine <=> 4-Methyl-2-oxopentanoate + L-Glutamate  (cytosol)
   Genes: BLU78_RS05865 [WP_010261824_1]

9. 3-isopropylmalate dehydrogenase (IPMD), EC 1.1.1.85
   3-Carboxy-2-hydroxy-4-methylpentanoate + NAD+ => 3-Carboxy-4-methyl-2-oxopentanoate + H+ + NADH  (cytosol)
   Genes: leuB [WP_010259183_1]

10. 2-Oxo-4-methyl-3-carboxypentanoate decarboxylation (OMCDC), EC 1.1.1.85
   3-Carboxy-4-methyl-2-oxopentanoate + H+ => 4-Methyl-2-oxopentanoate + CO2  (cytosol)
   Genes: leuB [WP_010259183_1] (can also be spontaneous)

11. 3-isopropylmalate dehydratase (IPPMIa), EC 4.2.1.33
   3-Carboxy-2-hydroxy-4-methylpentanoate <=> 2-Isopropylmaleate + H2O  (cytosol)
   Genes: leuC [WP_010259174_1] or (leuC [WP_010259174_1] and leuD [WP_010259177_1])

12. L-threonine deaminase (THRD_L), EC 4.3.1.19
   L-Threonine => 2-Oxobutanoate + Ammonium  (cytosol)
   Genes: BLU78_RS09920 [WP_010266528_1]

13. 2-aceto-2-hydroxybutanoate synthase (ACHBS), EC 2.2.1.6
   2-Oxobutanoate + H+ + Pyruvate => (S)-2-Aceto-2-hydroxybutanoate + CO2  (cytosol)
   Genes: ilvN [WP_010264182_1] and ilvB [WP_010264186_1]

14. Ketol-acid reductoisomerase (2-Acetolactate) (KARA2), EC 1.1.1.86
   (S)-2-Aceto-2-hydroxybutanoate + H+ + NADPH <=> (R)-2,3-Dihydroxy-3-methylpentanoate + NADP+  (cytosol)

15. Dihydroxy-acid dehydratase (2,3-dihydroxy-3-methylpentanoate) (DHAD2), EC 4.2.1.9
   (R)-2,3-Dihydroxy-3-methylpentanoate => (S)-3-Methyl-2-oxopentanoate + H2O  (cytosol)
   Genes: ilvD [WP_010264189_1]